One subsystem of Path2Models BMID000000142649, a genome-scale metabolic model of Enterococcus faecalis (strain ATCC 47077 / OG1RF): 11 reactions and 11 genes.
The model assigns no subsystems; reactions are grouped by the KEGG pathway of their KEGG reaction, so a group may be only a fragment of its pathway. Arrows are two-way because the pipeline did not curate directions.

reaction | equation | compartment | EC | gene rule | PMID
glycerone-phosphate phosphate-lyase (methylglyoxal-forming) | methylglyoxal + phosphate <=> glycerone phosphate | intracellular | 4.2.3.3 | OG1RF_10666 | -
Acetyl-CoA:carbon-dioxide ligase (ADP-forming) | H(+) + malonyl-CoA(5-) + ADP + phosphate <=> acetyl-CoA(4-) + ATP + bicarbonate | intracellular | 6.4.1.2 | OG1RF_12178 or OG1RF_12179 or OG1RF_12180 or OG1RF_12182 | -
3-Oxopropanoate:NAD+ oxidoreductase (decarboxylating, CoA-acetylating) | CoA + 3-oxopropanoate + NAD(+) <=> NADH(2-) + CO(2) + acetyl-CoA(4-) | intracellular | 1.2.1.-, 1.2.1.18, 1.2.1.27 | OG1RF_11785 | -
3-Oxopropanoate:NADP+ oxidoreductase (decarboxylating, CoA-acetylating) | CO(2) + acetyl-CoA(4-) + NADPH <=> CoA + 3-oxopropanoate + NADP(+) | intracellular | 1.2.1.-, 1.2.1.18 | OG1RF_11785 | -
3-oxopropanoate:NADP+ oxidoreductase (CoA-malonylating) | H(+) + malonyl-CoA(5-) + NADPH <=> CoA + 3-oxopropanoate + NADP(+) | intracellular | 1.2.1.-, 1.2.1.18, 1.2.1.75 | OG1RF_11785 | -
(S)-Methylmalonate semialdehyde:NAD+ oxidoreductase (CoA-propanoylating) | CoA + NAD(+) + (S)-methylmalonate semialdehyde <=> NADH(2-) + CO(2) + propionyl-CoA(4-) | intracellular | 1.2.1.27 | OG1RF_11785 | -
3-Oxopropanoate:NAD+ oxidoreductase (decarboxylating, CoA-acetylating) | H(+) + NADH(2-) + (R)-methylmalonyl-CoA(5-) <=> CoA + NAD(+) + (S)-methylmalonate semialdehyde | intracellular | 1.2.1.18 | OG1RF_11785 | -
2-Hydroxybutyrate:NAD+ oxidoreductase | H(+) + NADH(2-) + 2-oxobutanoate <=> 2-hydroxybutyrate + NAD(+) | intracellular | 1.1.1.27 | OG1RF_10199 or OG1RF_10373 | -
propanoyl-CoA:phosphate propanoyltransferase | CoA + propanoyl phosphate <=> propionyl-CoA(4-) + phosphate | intracellular | 2.3.1.8, 2.3.1.n10 | OG1RF_10676 | -
propanoyl-CoA:formate C-propanoyltransferase | formate + propionyl-CoA(4-) <=> CoA + 2-oxobutanoate | intracellular | 2.3.1.54 | OG1RF_11329 | -
ATP:propanoate phosphotransferase | ATP + propionate <=> propanoyl phosphate + ADP | intracellular | 2.7.2.1, 2.7.2.15 | OG1RF_11644 | -

Genes: OG1RF_11785, OG1RF_10666, OG1RF_12178, OG1RF_12179, OG1RF_12180, OG1RF_12182, OG1RF_10676, OG1RF_11329, OG1RF_11644, OG1RF_10199, OG1RF_10373

Subsystem: Propanoate metabolism